One subsystem of 1262878.0 (lanl/friendlyNets), a genome-scale metabolic model of Eubacterium sp. CAG:115: 4 reactions and 6 genes.
The model file names no subsystems; reactions are grouped by the subsystem or pathway that their identifiers have in BiGG, VMH, KEGG or MetaCyc, so a group may be only a fragment of its pathway.

reaction | equation | compartment | EC | gene rule | PMID
(R,R)-tartrate hydro-lyase (oxaloacetate-forming) | Tartrate -> H2O + Oxaloacetate | cytosol | 4.2.1.32 | CCY73287.1 or CCY73362.1 | -
4-hydroxy-2-oxoglutarate glyoxylate-lyase (pyruvate-forming) | 4-Hydroxy-2-oxoglutarate <-> Pyruvate + Glyoxalate | cytosol | 4.1.3.16, 4.1.3.42 | CCY74526.1 and CCY74526.1 | -
2-Phosphoglycolate phosphohydrolase | 2-Phosphoglycolate + H2O -> Phosphate + Glycolate | cytosol | 3.1.3.18 | CCY73126.1 or CCY73676.1 | -
Glycolate:oxygen 2-oxidoreductase | Glycolate + O2 -> Glyoxalate + H2O2 | cytosol | 1.1.3.15 | CCY72283.1 | -

Subsystem: Glyoxylate and dicarboxylate metabolism